Drug metabolism - other enzymes in Gardnerella vaginalis
Subsystem of 2702.522 (emmamglass/bacterialvaginosis_interactions), a genome-scale metabolic model of Gardnerella vaginalis. It holds 7 reactions and 6 genes.
The model file names no subsystems; reactions are grouped by the subsystem or pathway that their identifiers have in BiGG, VMH, KEGG or MetaCyc, so a group may be only a fragment of its pathway.
Identifiers like psyt:DSAG12_03462 are KEGG genes, often of other species, which seem to stand in for this genome's matching genes.

1. 5-fluorouridine:phosphate alpha-D-ribosyltransferase (rxn11757_c), EC 2.4.2.3
   Ribose 1-phosphate + 5-FU → 5-Fluorouridine + Phosphate  (cytosol)
   Genes: psyt:DSAG12_03462

2. 6-Methylthiopurine 5'-Monophosphate Ribonucleotide:Diphosphate Phospho-D-Ribosyltransferase (rxn11766_c), EC 2.4.2.8
   6-Methylmercaptopurine + PRPP ⇌ 6-Methylthioinosine-5'-monophosphate + PPi + H+  (cytosol)
   Genes: gvg:HMPREF0421_20441

3. 6-Thioinosine 5'-Monophosphate:Diphosphate Phospho-D-Ribosyltransferase (rxn11765_c), EC 2.4.2.8
   Mercaptopurine + PRPP ⇌ 6-Thioinosine 5'-monophosphate + PPi + H+  (cytosol)
   Genes: gvg:HMPREF0421_20441

4. 6-thioinosine 5'-monophosphate:NAD+ oxidoreductase (rxn11768_c), EC 1.1.1.205
   6-Thioinosine 5'-monophosphate + H2O + NAD ⇌ 6-Thioxanthine 5'-monophosphate + NADH + H+  (cytosol)
   Genes: gvg:HMPREF0421_20943 or gvh:HMPREF9231_0768

5. 6-Thioxanthine 5'-Monophosphate:L-Glutamine Amido-Ligase (Amp-Forming) (rxn11772_c), EC 6.3.5.2
   6-Thioxanthine 5'-monophosphate + H2O + ATP + L-Glutamine ⇌ 6-Thioguanosine monophosphate + PPi + AMP + L-Glutamate + 3 H+  (cytosol)
   Genes: gvh:HMPREF9231_0973

6. 6-Thioguanosine Monophosphate:Diphosphate Phospho-D-Ribosyltransferase (rxn11773_c), EC 2.4.2.8
   Thioguanine + PRPP ⇌ PPi + H+ + 6-Thioguanosine monophosphate  (cytosol)
   Genes: gvg:HMPREF0421_20441

7. 5'-deoxy-5-fluorocytidine aminohydrolase (rxn11749_c), EC 3.5.4.5
   5'-Deoxy-5-fluorocytidine + H2O + H+ ⇌ Doxifluridine + NH3  (cytosol)
   Genes: gva:HMPREF0424_0498